One subsystem of 553174.6 (emmamglass/PATHGENN), a genome-scale metabolic model of Prevotella melaninogenica ATCC 25845: 41 reactions and 12 genes.
The model file names no subsystems; reactions are grouped by the subsystem or pathway that their identifiers have in BiGG, VMH, KEGG or MetaCyc, so a group may be only a fragment of its pathway.
Gene identifiers with a prefix, such as mba:Mbar_A2512, appear to be sequence matches in KEGG and can belong to other species.

1. (3R)-3-Hydroxypalmitoyl-[acyl-carrier-protein]:NADP+ oxidoreductase, EC 1.1.1.100, 2.3.1.85, 2.3.1.86
   R-3-hydroxypalmitoyl-acyl-carrierprotein- + NADP + 2 H+ <-> 3-oxohexadecanoyl-acp + NADPH  (cytosol)
   Genes: mba:Mbar_A2512 or pmz:HMPREF0659_A6739

2. 3-oxoacyl-[acyl-carrier-protein] synthase, EC 2.3.1.179, 2.3.1.180, 2.3.1.41
   Myristoyl-ACP + Malonyl-acyl-carrierprotein- <-> CO2 + 3-oxohexadecanoyl-acp + ACP  (cytosol)
   Genes: pmz:HMPREF0659_A5003

3. 3-oxo-hexanoyl-[acyl-carrier protein] synthase, EC 2.3.1.179, 2.3.1.180, 2.3.1.41
   Malonyl-acyl-carrierprotein- + Butyryl-ACP <-> CO2 + 3-Oxohexanoyl-[acp] + ACP  (cytosol)
   Genes: pmz:HMPREF0659_A5003

4. 3-Hydroxyhexanoyl-[Acyl-Carrier Protein] Reductase, EC 1.1.1.100, 2.3.1.85, 2.3.1.86
   D-3-Hydroxyhexanoyl-[acp] + NADP <-> 3-Oxohexanoyl-[acp] + NADPH  (cytosol)
   Genes: mba:Mbar_A2512 or pmz:HMPREF0659_A6739

5. 3-oxo-decanoyl-[acyl-carrier protein] synthase, EC 2.3.1.179, 2.3.1.180, 2.3.1.41
   Octanoyl-ACP + Malonyl-acyl-carrierprotein- <-> CO2 + 3-oxodecanoyl-acp + ACP  (cytosol)
   Genes: pmz:HMPREF0659_A5003

6. (3R)-3-Hydroxydecanoyl-[acyl-carrier-protein]:NADP+ oxidoreductase, EC 1.1.1.100, 2.3.1.85, 2.3.1.86
   (R)-3-Hydroxydecanoyl-[acyl-carrier protein] + NADP <-> 3-oxodecanoyl-acp + NADPH + H+  (cytosol)
   Genes: mba:Mbar_A2512 or pmz:HMPREF0659_A6739

7. Beta-Ketoacyl-Acp Synthetase, EC 2.3.1.179, 2.3.1.180, 2.3.1.41
   Dodecanoyl-ACP + Malonyl-acyl-carrierprotein- <-> CO2 + 3-oxotetradecanoyl-acp + ACP  (cytosol)
   Genes: pmz:HMPREF0659_A5003

8. 3-Oxo-Meristoyl-[Acyl-Carrier Protein] Reductase, EC 1.1.1.100, 2.3.1.85, 2.3.1.86
   NADP + HMA <-> 3-oxotetradecanoyl-acp + NADPH  (cytosol)
   Genes: mba:Mbar_A2512 or pmz:HMPREF0659_A6739

9. 3-oxo-octanoyl-[acyl-carrier protein] synthase, EC 2.3.1.179, 2.3.1.180, 2.3.1.41
   H+ + Hexanoyl-ACP + Malonyl-acyl-carrierprotein- <-> CO2 + 3-oxooctanoyl-acp + ACP  (cytosol)
   Genes: pmz:HMPREF0659_A5003

10. (3R)-3-Hydroxyoctanoyl-[acyl-carrier-protein]:NADP+ oxidoreductase, EC 1.1.1.100, 2.3.1.85, 2.3.1.86
   (R)-3-Hydroxyoctanoyl-[acyl-carrier protein] + NADP <-> 3-oxooctanoyl-acp + NADPH + H+  (cytosol)
   Genes: mba:Mbar_A2512 or pmz:HMPREF0659_A6739

11. Acetoacetyl-[Acyl-Carrier Protein] Synthase, EC 2.3.1.179, 2.3.1.180, 2.3.1.41
   Acetyl-ACP + Malonyl-acyl-carrierprotein- <-> CO2 + Acetoacetyl-ACP + ACP  (cytosol)
   Genes: pmz:HMPREF0659_A5003

12. (3R)-3-Hydroxybutanoyl-[acyl-carrier protein]:NADP+ oxidoreductase, EC 1.1.1.100, 2.3.1.85, 2.3.1.86
   (R)-3-Hydroxybutanoyl-[acyl-carrier protein] + NADP <-> Acetoacetyl-ACP + NADPH  (cytosol)
   Genes: mba:Mbar_A2512 or pmz:HMPREF0659_A6739

13. 3-oxo-dodecanoyl-[acyl-carrier protein] synthase, EC 2.3.1.179, 2.3.1.180, 2.3.1.41
   Decanoyl-ACP + Malonyl-acyl-carrierprotein- <-> CO2 + 3-oxododecanoyl-acp + ACP  (cytosol)
   Genes: pmz:HMPREF0659_A5003

14. 3-Oxo-Dodecanoyl-[Acyl-Carrier Protein] Reductase, EC 1.1.1.100, 2.3.1.85, 2.3.1.86
   D-3-Hydroxydodecanoyl-[acp] + NADP <-> 3-oxododecanoyl-acp + NADPH  (cytosol)
   Genes: mba:Mbar_A2512 or pmz:HMPREF0659_A6739

15. 3-Oxoacyl-[Acyl-Carrier-Protein] Synthase Homolog, EC 2.3.1.-, 2.3.1.179, 2.3.1.41
   H+ + hexadecanoyl-acp + Malonyl-acyl-carrierprotein- <-> 3-Oxostearoyl-[acp] + CO2 + ACP  (cytosol)
   Genes: pmz:HMPREF0659_A5003

16. FabD, EC 2.3.1.39, 2.3.1.85, 2.3.1.86
   Malonyl-CoA + H+ + ACP <-> CoA + Malonyl-acyl-carrierprotein-  (cytosol)
   Genes: pmz:HMPREF0659_A6909

17. Fatty-Acyl-Acp Hydrolase (N-C8:0), EC 3.1.2.-, 3.1.2.14
   H2O + Octanoyl-ACP <-> octanoate + H+ + ACP  (cytosol)
   Genes: pmz:HMPREF0659_A5962

18. Fatty-Acyl-Acp Hydrolase (N-C10:0), EC 3.1.2.-, 3.1.2.14
   H2O + Decanoyl-ACP <-> Decanoate + H+ + ACP  (cytosol)
   Genes: pmz:HMPREF0659_A5962

19. 3.1.2.21-RXN, EC 3.1.2.14
   H2O + Dodecanoyl-ACP <-> ddca + H+ + ACP  (cytosol)
   Genes: pmz:HMPREF0659_A5962

20. Acyl-Coenzyme A Ligase, EC 6.2.1.3
   Palmitate + ATP + CoA -> Palmitoyl-CoA + PPi + AMP + H+  (cytosol)
   Genes: pmz:HMPREF0659_A6938 or cdy:F3K33_18190 or pmz:HMPREF0659_A6701 or pmz:HMPREF0659_A6242 or bgm:CAL15_20670

21. C-acyltransferase(decarboxylating, oxoacyl- and enoyl-reducing), EC 1.3.1.9, 2.3.1.86
   NAD + Myristoyl-ACP <-> (2E)-Tetradecenoyl-[acp] + NADH + 2 H+  (cytosol)
   Genes: pmz:HMPREF0659_A6253

22. C-acyltransferase(decarboxylating, oxoacyl- and enoyl-reducing and, EC 1.3.1.10, 2.3.1.85
   NADP + Myristoyl-ACP <-> NADPH + 2 H+ + (2E)-Tetradecenoyl-[acp]  (cytosol)
   Genes: pmz:HMPREF0659_A6253

23. Fatty-Acid Synthase, EC 2.3.1.85, 2.3.1.86, 4.2.1.59
   HMA <-> H2O + (2E)-Tetradecenoyl-[acp]  (cytosol)
   Genes: pmz:HMPREF0659_A5822

24. Fatty-Acid Synthase, EC 2.3.1.85, 2.3.1.86, 4.2.1.58
   (R)-3-Hydroxyoctanoyl-[acyl-carrier protein] <-> H2O + (2E)-Octenoyl-[acp]  (cytosol)
   Genes: pmz:HMPREF0659_A5822

25. Enoyl-[Acyl-Carrier-Protein] Reductase (Nadph) (N-C8:0), EC 1.3.1.10, 1.3.1.39, 2.3.1.85
   (2E)-Octenoyl-[acp] + NADPH + H+ <-> NADP + Octanoyl-ACP  (cytosol)
   Genes: pmz:HMPREF0659_A6253

26. Trans Oct-2-Enoyl-[Acp] Reductase, EC 1.3.1.9, 2.3.1.86
   NAD + Octanoyl-ACP <-> NADH + H+ + (2E)-Octenoyl-[acp]  (cytosol)
   Genes: pmz:HMPREF0659_A6253

27. Fatty-Acid Synthase, EC 2.3.1.85, 2.3.1.86, 4.2.1.58
   D-3-Hydroxyhexanoyl-[acp] <-> H2O + (2E)-Hexenoyl-[acp]  (cytosol)
   Genes: pmz:HMPREF0659_A5822

28. Enoyl-[Acyl-Carrier-Protein] Reductase (Nadph) (N-C6:0), EC 1.3.1.10, 1.3.1.39, 2.3.1.85
   (2E)-Hexenoyl-[acp] + NADPH + H+ <-> Hexanoyl-ACP + NADP  (cytosol)
   Genes: pmz:HMPREF0659_A6253

29. Trans Hex-2-Enoyl-[Acp]-Reductase, EC 1.3.1.9, 2.3.1.86
   NAD + Hexanoyl-ACP <-> NADH + H+ + (2E)-Hexenoyl-[acp]  (cytosol)
   Genes: pmz:HMPREF0659_A6253

30. Fatty-Acid Synthase, EC 2.3.1.85, 2.3.1.86, 4.2.1.58
   (R)-3-Hydroxydecanoyl-[acyl-carrier protein] <-> H2O + H+ + (2E)-Decenoyl-[acp]  (cytosol)
   Genes: pmz:HMPREF0659_A5822

31. 2enoyl-acp reductase (c10:0), EC 1.3.1.9, 2.3.1.86
   Decanoyl-ACP + NAD <-> (2E)-Decenoyl-[acp] + NADH + 2 H+  (cytosol)
   Genes: pmz:HMPREF0659_A6253

32. Enoyl-[Acyl-Carrier-Protein] Reductase (Nadph) (N-C10:0), EC 1.3.1.10, 2.3.1.85
   NADPH + 2 H+ + (2E)-Decenoyl-[acp] <-> NADP + Decanoyl-ACP  (cytosol)
   Genes: pmz:HMPREF0659_A6253

33. Crotonoyl-[Acyl-Carrier-Protein] Hydratase, EC 4.2.1.58
   (R)-3-Hydroxybutanoyl-[acyl-carrier protein] <-> H2O + But-2-enoyl-[acyl-carrier protein]  (cytosol)
   Genes: pmz:HMPREF0659_A5822

34. 2enoyl-acp reductase (c4:0), EC 1.3.1.9, 2.3.1.86
   Butyryl-ACP + NAD <-> But-2-enoyl-[acyl-carrier protein] + NADH + 2 H+  (cytosol)
   Genes: pmz:HMPREF0659_A6253

35. Enoyl-[Acyl-Carrier-Protein] Reductase (Nadph) (N-C4:0), EC 1.3.1.10
   NADPH + 2 H+ + But-2-enoyl-[acyl-carrier protein] <-> NADP + Butyryl-ACP  (cytosol)
   Genes: pmz:HMPREF0659_A6253

36. Fatty-Acid Synthase, EC 2.3.1.85, 2.3.1.86, 4.2.1.58
   D-3-Hydroxydodecanoyl-[acp] <-> H2O + (2E)-Dodecenoyl-[acp]  (cytosol)
   Genes: pmz:HMPREF0659_A5822

37. Trans Dodec-2-Enoyl-[Acp] Reductase, EC 1.3.1.9, 2.3.1.86
   NAD + Dodecanoyl-ACP <-> (2E)-Dodecenoyl-[acp] + NADH + 2 H+  (cytosol)
   Genes: pmz:HMPREF0659_A6253

38. Enoyl-[Acyl-Carrier-Protein] Reductase (Nadph) (N-C12:0), EC 1.3.1.10, 1.3.1.39, 2.3.1.85
   NADPH + 2 H+ + (2E)-Dodecenoyl-[acp] <-> NADP + Dodecanoyl-ACP  (cytosol)
   Genes: pmz:HMPREF0659_A6253

39. Fatty-Acid Synthase, EC 2.3.1.85, 2.3.1.86, 4.2.1.61
   2 H+ + R-3-hydroxypalmitoyl-acyl-carrierprotein- <-> H2O + (2E)-Hexadecenoyl-[acp]  (cytosol)
   Genes: pmz:HMPREF0659_A5822

40. Hexadecanoyl-[Acyl-Carrier Protein:Malonyl-Coa, EC 1.3.1.10, 2.3.1.85
   (2E)-Hexadecenoyl-[acp] + NADPH + H+ <-> hexadecanoyl-acp + NADP  (cytosol)
   Genes: pmz:HMPREF0659_A6253

41. 2enoyl-acp reductase (c16:0), EC 1.3.1.9, 2.3.1.86
   NAD + hexadecanoyl-acp <-> NADH + H+ + (2E)-Hexadecenoyl-[acp]  (cytosol)
   Genes: pmz:HMPREF0659_A6253

Subsystem: Fatty acid biosynthesis